A KEGG organism pathway
Organism: Carlito syrichta (Philippine tarsier) (Eukaryotes > Animals > Mammals > Primates) (part 12 of 14)
Genes are placed on KEGG's reference pathway by orthology. The organism may not use every step.

Further reactions
- Glutathione disulfide <=> Glutathione. Lipid hydroperoxide + 2 Glutathione <=> Lipid + Glutathione disulfide + 2 H2O (R03167, EC 1.11.1.12). Catalysed by phospholipid-hydroperoxide glutathione peroxidase: GPX4 (103262147).
- Glutathione disulfide <=> Glutathione. Protein dithiol + Glutathione disulfide <=> Protein disulfide + 2 Glutathione (R03915, EC 1.8.4.2). Catalysed by protein-disulfide reductase (glutathione): TXNDC12.
- Glutathione disulfide <=> Glutathione. 2 Glutathione + ROOH <=> Glutathione disulfide + H2O + ROH (R12578, EC 1.11.1.27). Catalysed by peroxiredoxin 6: 103250332.
- Lc4Cer <=> 3'-isoLM1. CMP-N-acetylneuraminate + Lc4Cer <=> CMP + 3'-isoLM1 (R06153, EC 2.4.3.6). Catalysed by N-acetyllactosaminide alpha-2,3-sialyltransferase (sialyltransferase 6): ST3GAL3 (103260756); beta-galactoside alpha-2,3-sialyltransferase (sialyltransferase 4C): ST3GAL4 (103270565).
- 3'-isoLM1 <=> Fuc-3'-isoLM1. GDP-L-fucose + 3'-isoLM1 <=> GDP + Fuc-3'-isoLM1 (R06165, EC 2.4.1.65). Catalysed by galactoside 3(4)-fucosyltransferase 3: 103250103, 103266005, 103269908.
- Lc4Cer <=> IV2Fuc-Lc4Cer. GDP-L-fucose + Lc4Cer <=> GDP + IV2Fuc-Lc4Cer (R06156, EC 2.4.1.69). Catalysed by galactoside 2-L-fucosyltransferase 1/2: FUT2 (103250047), 103250056, FUT1 (103250472).
- IV2Fuc-Lc4Cer <=> IV2Fuc,III4Fuc-Lc4Cer. GDP-L-fucose + IV2Fuc-Lc4Cer <=> GDP + IV2Fuc,III4Fuc-Lc4Cer (R06163, EC 2.4.1.65). Catalysed by galactoside 3(4)-fucosyltransferase 3: 103250103, 103266005, 103269908.
- IV2Fuc-Lc4Cer <=> Type IB glycolipid. UDP-D-galactose + IV2Fuc-Lc4Cer <=> UDP + Type IB glycolipid (R06168, EC 2.4.1.37). Catalysed by histo-blood group ABO system transferase: ABO (103250932).
- Type IB glycolipid <=> BLeb glycolipid. GDP-L-fucose + Type IB glycolipid <=> GDP + BLeb glycolipid (R06164, EC 2.4.1.65). Catalysed by galactoside 3(4)-fucosyltransferase 3: 103250103, 103266005, 103269908.
- Lc4Cer <=> (Gal)3 (Glc)1 (GlcNAc)1 (Cer)1. UDP-D-galactose + Lc4Cer <=> UDP + G00038 (R06169, EC 2.4.1.87). Catalysed by N-acetyllactosaminide 3-alpha-galactosyltransferase: GGTA1 (103251189).
- (Gal)3 (Glc)1 (GlcNAc)1 (Cer)1 <=> Type IB glycolipid. GDP-L-fucose + G00038 <=> GDP + Type IB glycolipid (R06170, EC 2.4.1.69). Catalysed by galactoside 2-L-fucosyltransferase 1/2: FUT2, 103250056, FUT1.
- Paragloboside <=> nLc5Cer. UDP-N-acetyl-D-glucosamine + Paragloboside <=> UDP + nLc5Cer (R05975, EC 2.4.1.149). Catalysed by N-acetyllactosaminide beta-1,3-N-acetylglucosaminyltransferase: B3GNT2 (103267198); beta-1,3-N-acetylglucosaminyltransferase 4: B3GNT4 (103262124).
- nLc5Cer <=> nLc6Cer. UDP-D-galactose + nLc5Cer <=> UDP + nLc6Cer (R06033, EC 2.4.1.-). Catalysed by beta-1,4-galactosyltransferase 1: B4GALT1; beta-1,4-galactosyltransferase 3: B4GALT3; beta-1,4-galactosyltransferase 4: B4GALT4.
- nLc6Cer <=> (Gal)3 (Glc)1 (GlcNAc)3 (Cer)1. UDP-N-acetyl-D-glucosamine + nLc6Cer <=> UDP + G00077 (R06189, EC 2.4.1.150). Catalysed by N-acetyllactosaminide beta-1,6-N-acetylglucosaminyltransferase: 103257198, 103265522, 103265534.
- Paragloboside <=> IV3Gala-nLc4-Cer. UDP-D-galactose + Paragloboside <=> UDP + IV3Gala-nLc4-Cer (R05978, EC 2.4.1.87). Catalysed by N-acetyllactosaminide 3-alpha-galactosyltransferase: GGTA1.
- IV3Gala-nLc4-Cer <=> Type II B antigen. GDP-L-fucose + IV3Gala-nLc4-Cer <=> GDP + Type II B antigen (R06027, EC 2.4.1.-). Catalysed by galactoside 2-L-fucosyltransferase 1/2: FUT2, 103250056, FUT1.
- Type II B antigen <=> III3,IV2Fuca,IV3Gala-nLc4-Cer. Type II B antigen + GDP-L-fucose <=> III3,IV2Fuca,IV3Gala-nLc4-Cer + GDP (R13174, EC 2.4.1.65). Catalysed by galactoside 3(4)-fucosyltransferase 3: 103250103, 103266005, 103269908.
- Paragloboside <=> IV2Fuc-nLc4Cer. GDP-L-fucose + Paragloboside <=> GDP + IV2Fuc-nLc4Cer (R06024, EC 2.4.1.69). Catalysed by galactoside 2-L-fucosyltransferase 1/2: FUT2, 103250056, FUT1.
- IV2Fuc-nLc4Cer <=> Type II B antigen. UDP-D-galactose + IV2Fuc-nLc4Cer <=> UDP + Type II B antigen (R06029, EC 2.4.1.37). Catalysed by histo-blood group ABO system transferase: ABO.
- IV2Fuc-nLc4Cer <=> III3,IV2Fuc-nLc4Cer. GDP-L-fucose + IV2Fuc-nLc4Cer <=> GDP + III3,IV2Fuc-nLc4Cer (R06095, EC 2.4.1.152, 2.4.1.65). Catalysed by galactoside 3(4)-fucosyltransferase 3: 103250103, 103266005, 103269908; 4-galactosyl-N-acetylglucosaminide 3-alpha-L-fucosyltransferase: FUT9 (103274710).
- Paragloboside <=> III3Fuc-nLc4Cer. GDP-L-fucose + Paragloboside <=> GDP + III3Fuc-nLc4Cer (R06025, EC 2.4.1.152, 2.4.1.65). Catalysed by galactoside 3(4)-fucosyltransferase 3: 103250103, 103266005, 103269908; 4-galactosyl-N-acetylglucosaminide 3-alpha-L-fucosyltransferase: FUT9.
- Paragloboside <=> IV4Gala-nLc4-Cer. UDP-D-galactose + Paragloboside <=> UDP + IV4Gala-nLc4-Cer (R11375, EC 2.4.1.228). Catalysed by lactosylceramide 4-alpha-galactosyltransferase: A4GALT.
- Paragloboside <=> PX2. UDP-N-acetyl-D-galactosamine + Paragloboside <=> UDP + PX2 (R11378, EC 2.4.1.79). Catalysed by galactosylgalactosylglucosylceramide beta-D-acetylgalactosaminyltransferase: B3GALNT1.
- L-Fucose <=> L-Fucono-1,5-lactone. L-Fucose + NAD+ <=> L-Fucono-1,5-lactone + NADH + H+ (R08926, EC 1.1.1.122). Catalysed by D-threo-aldose 1-dehydrogenase: HSD17B14.
- Dolichyl diphosphate <=> Dolichyl phosphate. Dolichyl diphosphate + H2O <=> Dolichyl phosphate + Orthophosphate (R01004, EC 3.6.1.43). Catalysed by dolichyldiphosphatase: DOLPP1 (103252182).
- Peptide <=> L-Proline. Peptide + H2O <=> L-Proline + Peptide (R00135, EC 3.4.11.5). Catalysed by cytosol aminopeptidase: LAP3.
- Pyridoxal <=> Pyridoxal phosphate. Pyridoxal phosphate + H2O <=> Pyridoxal + Orthophosphate (R00173, EC 3.1.3.74). Catalysed by pyridoxal phosphate phosphatase PHOSPHO2: PHOSPHO2.
- P1,P3-Bis(5'-adenosyl) triphosphate <=> ADP. P1,P3-Bis(5'-adenosyl) triphosphate + H2O <=> ADP + AMP (R00187, EC 3.6.1.29). Catalysed by bis(5'-adenosyl)-triphosphatase: FHIT (103268847); ectonucleotide pyrophosphatase/phosphodiesterase family member 4: ENPP4 (103259540).
- 4-Hydroxy-2-oxoglutarate <=> Glyoxylate. 4-Hydroxy-2-oxoglutarate <=> Pyruvate + Glyoxylate (R00470, EC 4.1.3.16). Catalysed by 4-hydroxy-2-oxoglutarate aldolase: HOGA1.
- L-Asparagine <=> L-Aspartate. L-Asparagine + H2O <=> L-Aspartate + Ammonia (R00485, EC 3.5.1.1). Catalysed by L-asparaginase / beta-aspartyl-peptidase: ASRGL1 (103265341).
- L-Asparagine <=> L-Aspartate. ATP + L-Aspartate + L-Glutamine + H2O <=> AMP + Diphosphate + L-Asparagine + L-Glutamate (R00578, EC 6.3.5.4). Catalysed by asparagine synthase (glutamine-hydrolysing): ASNS (103262105).
- ITP <=> IDP. ITP + H2O <=> IDP + Orthophosphate (R00719, EC 3.6.1.5). Catalysed by apyrase: ENTPD3, ENTPD1, ENTPD8.
- IDP <=> IMP. IDP + H2O <=> IMP + Orthophosphate (R00961, EC 3.6.1.5, 3.6.1.6). Catalysed by apyrase: ENTPD3, ENTPD1, ENTPD8; ectonucleoside triphosphate diphosphohydrolase 5/6: ENTPD5, ENTPD6; soluble calcium-activated nucleotidase 1: CANT1; ectonucleoside triphosphate diphosphohydrolase 4: ENTPD4.
- ITP <=> IMP. ITP + H2O <=> IMP + Diphosphate (R00720, EC 3.6.1.66). Catalysed by XTP/dITP diphosphohydrolase: ITPA.
- ITP <=> IDP. ATP + IDP <=> ADP + ITP (R00722, EC 2.7.4.6). Catalysed by nucleoside-diphosphate kinase: NME4, NME6, NME1, NME7, NME3, 103276480, 103276495; adenylate/nucleoside-diphosphate kinase: 103271570, AK9.
- Ethanol <=> Acetaldehyde. Ethanol + NADP+ <=> Acetaldehyde + NADPH + H+ (R00746, EC 1.1.1.2). Catalysed by alcohol dehydrogenase (NADP+): AKR1A1.
- Ethanol <=> Acetaldehyde. Ethanol + NAD+ <=> Acetaldehyde + NADH + H+ (R00754, EC 1.1.1.1). Catalysed by S-(hydroxymethyl)glutathione dehydrogenase / alcohol dehydrogenase: 103270912, 103272380; alcohol dehydrogenase 1/7: 103260218, 103260222; alcohol dehydrogenase 4: ADH4.
- D-Sorbitol <=> D-Fructose. D-Sorbitol + NAD+ <=> D-Fructose + NADH + H+ (R00875, EC 1.1.1.14). Catalysed by L-iditol 2-dehydrogenase: SORD.
- P1,P4-Bis(5'-uridyl) tetraphosphate <=> UTP. P1,P4-Bis(5'-uridyl) tetraphosphate + H2O <=> UTP + UMP (R00969, EC 3.6.1.17). Catalysed by bis(5'-nucleosidyl)-tetraphosphatase: NUDT2.
- Dolichyl phosphate D-mannose <=> GDP-mannose + Dolichyl phosphate. GDP-mannose + Dolichyl phosphate <=> GDP + Dolichyl phosphate D-mannose (R01009, EC 2.4.1.83). Catalysed by dolichol-phosphate mannosyltransferase: DPM1 (103255805); dolichol-phosphate mannosyltransferase subunit 3: DPM3 (103251496), 103263011.
- D-Ribose <=> D-Ribose 5-phosphate. ATP + D-Ribose <=> ADP + D-Ribose 5-phosphate (R01051, EC 2.7.1.15). Catalysed by ribokinase: RBKS (103275341).
- ADP-ribose <=> D-Ribose 5-phosphate. ADP-ribose + H2O <=> AMP + D-Ribose 5-phosphate (R01054, EC 3.6.1.13, 3.6.1.53). Catalysed by manganese-dependent ADP-ribose/CDP-alcohol diphosphatase: ADPRM (103252151); ADP-ribose diphosphatase / 8-oxo-dGDP phosphatase / ADP-D-ribose pyrophosphorylase: NUDT5 (103267159); ADP-ribose diphosphatase: NUDT9 (103273160).
- P1,P4-Bis(5'-guanosyl) tetraphosphate <=> GTP. P1,P4-Bis(5'-guanosyl) tetraphosphate + H2O <=> GTP + GMP (R01232, EC 3.6.1.17). Catalysed by bis(5'-nucleosidyl)-tetraphosphatase: NUDT2.
- 2-Oxosuccinamate <=> Oxaloacetate. 2-Oxosuccinamate + H2O <=> Oxaloacetate + Ammonia (R00348, EC 3.5.1.3). Catalysed by omega-amidase: NIT2.
- Acyl-[acyl-carrier protein] <=> trans-2,3-Dehydroacyl-[acyl-carrier protein]. Acyl-[acyl-carrier protein] + NADP+ <=> trans-2,3-Dehydroacyl-[acyl-carrier protein] + NADPH + H+ (R01404, EC 1.3.1.-). Catalysed by fatty acid synthase, animal type: FASN; mitochondrial enoyl-[acyl-carrier protein] reductase / trans-2-enoyl-CoA reductase: MECR.
- D-Xylose <=> D-Xylonolactone. D-Xylose + NADP+ <=> D-Xylonolactone + NADPH + H+ (R01430, EC 1.1.1.179). Catalysed by dihydrodiol dehydrogenase / D-xylose 1-dehydrogenase (NADP): DHDH (103253612).
- D-Xylose <=> Xylitol. Xylitol + NADP+ <=> D-Xylose + NADPH + H+ (R01431, EC 1.1.1.21). Catalysed by aldehyde reductase: AKR1B1, AKR1B10.
- Cob(I)alamin <=> Cobamide coenzyme. ATP + Cob(I)alamin <=> Triphosphate + Cobamide coenzyme (R01492, EC 2.5.1.17). Catalysed by cob(I)alamin adenosyltransferase: MMAB.
- Deoxycytidine <=> dCMP. dCMP + H2O <=> Deoxycytidine + Orthophosphate (R01664, EC 3.1.3.5, 3.1.3.89). Catalysed by 5'-nucleotidase: 103255941, NT5C1A, NT5C2, NT5M, NT5C; 5'-deoxynucleotidase: HDDC2; 5'-nucleotidase: NT5E.
- Deoxycytidine <=> dCMP. ATP + Deoxycytidine <=> ADP + dCMP (R01666, EC 2.7.1.74). Catalysed by deoxycitidine/deoxyadenosine/deoxyguanosine kinase: DCK.
- Butanoic acid <=> Butanoyl-CoA. ATP + Butanoic acid + CoA <=> AMP + Diphosphate + Butanoyl-CoA (R01176, EC 6.2.1.2). Catalysed by medium-chain acyl-CoA synthetase: ACSM2B (103261139), ACSM5 (103261140), ACSM3 (103263527), ACSM4 (103263530); medium-chain acyl-CoA ligase / lipoate-activating enzyme: 103272478.
- Pyridoxal <=> 4-Pyridoxate. Pyridoxal + Oxygen + H2O <=> 4-Pyridoxate + Hydrogen peroxide (R01709, EC 1.2.3.1). Catalysed by aldehyde oxidase: 103271035, 103271036, AOX1.
- Pyridoxal <=> Pyridoxamine. Pyridoxamine + H2O + Oxygen <=> Pyridoxal + Ammonia + Hydrogen peroxide (R01710, EC 1.4.3.5). Catalysed by pyridoxamine 5'-phosphate oxidase: PNPO.
- Pyridoxal <=> Pyridoxine. Pyridoxine + Oxygen <=> Pyridoxal + Hydrogen peroxide (R01711, EC 1.4.3.5). Catalysed by pyridoxamine 5'-phosphate oxidase: PNPO.
- (R)-S-Lactoylglutathione <=> (R)-Lactate. (R)-S-Lactoylglutathione + H2O <=> Glutathione + (R)-Lactate (R01736, EC 3.1.2.6). Catalysed by hydroxyacylglutathione hydrolase: HAGH (103272853).
- D-Sorbitol <=> alpha-D-Glucose. D-Sorbitol + NADP+ <=> alpha-D-Glucose + NADPH + H+ (R01787, EC 1.1.1.21). Catalysed by aldehyde reductase: AKR1B1, AKR1B10.
- Sedoheptulose <=> Sedoheptulose 7-phosphate. ATP + Sedoheptulose <=> ADP + Sedoheptulose 7-phosphate (R01844, EC 2.7.1.14). Catalysed by sedoheptulokinase: SHPK (103263074).
- D-Glucosamine <=> D-Glucosamine 6-phosphate. ATP + D-Glucosamine <=> ADP + D-Glucosamine 6-phosphate (R01961, EC 2.7.1.1). Catalysed by hexokinase: HK3, HK2, HK1, HKDC1.
- Histamine <=> Imidazole-4-acetaldehyde. Histamine + Oxygen + H2O <=> Imidazole-4-acetaldehyde + Ammonia + Hydrogen peroxide (R02150, EC 1.4.3.22). Catalysed by diamine oxidase: AOC1.
- Imidazole-4-acetaldehyde <=> Imidazole-4-acetate. Imidazole-4-acetaldehyde + NAD+ + H2O <=> Imidazole-4-acetate + NADH + H+ (R04065, EC 1.2.1.3). Catalysed by aldehyde dehydrogenase (NAD+): ALDH1B1, ALDH3A2, 103272785; aldehyde dehydrogenase family 9 member A1: ALDH9A1; aldehyde dehydrogenase family 7 member A1: ALDH7A1.
- Histamine <=> N-Methylhistamine. S-Adenosyl-L-methionine + Histamine <=> S-Adenosyl-L-homocysteine + N-Methylhistamine (R02155, EC 2.1.1.8). Catalysed by histamine N-methyltransferase: HNMT (103276269).
- N-Methylhistamine <=> Methylimidazole acetaldehyde. N-Methylhistamine + H2O + Oxygen <=> Methylimidazole acetaldehyde + Ammonia + Hydrogen peroxide (R04674, EC 1.4.3.22, 1.4.3.4). Catalysed by monoamine oxidase: MAOB, MAOA; diamine oxidase: AOC1.
- Methylimidazole acetaldehyde <=> Methylimidazoleacetic acid. Methylimidazole acetaldehyde + NAD+ + H2O <=> Methylimidazoleacetic acid + NADH + H+ (R04996, EC 1.2.1.5). Catalysed by aldehyde dehydrogenase (NAD(P)+): ALDH3A1, 103276530.
- 5alpha-Pregnane-3,20-dione <=> Progesterone. 5alpha-Pregnane-3,20-dione + NADP+ <=> Progesterone + NADPH + H+ (R02208, EC 1.3.1.22). Catalysed by 3-oxo-5-alpha-steroid 4-dehydrogenase 1: SRD5A1; 3-oxo-5-alpha-steroid 4-dehydrogenase 2: SRD5A2; 3-oxo-5-alpha-steroid 4-dehydrogenase 3 / polyprenol reductase: SRD5A3.
- Prostaglandin H2 <=> Prostaglandin G2. Prostaglandin H2 + Acceptor + H2O <=> Prostaglandin G2 + Reduced acceptor (R00073, EC 1.14.99.1). Catalysed by prostaglandin-endoperoxide synthase 1: PTGS1 (103259123); prostaglandin-endoperoxide synthase 2: PTGS2 (103275362).
- Prostaglandin G2 <=> Arachidonate. Arachidonate + 2 Oxygen <=> Prostaglandin G2 (R01590, EC 1.14.99.1). Catalysed by prostaglandin-endoperoxide synthase 1: PTGS1; prostaglandin-endoperoxide synthase 2: PTGS2.
- Arachidonate <=> Phosphatidylcholine. Phosphatidylcholine + H2O <=> 1-Acyl-sn-glycero-3-phosphocholine + Arachidonate (R01317, EC 3.1.1.4). Catalysed by secretory phospholipase A2: PLA2G12B, PLA2G3, 103267254, PLA2G12A, PLA2G1B, PLA2G2E, PLA2G2A, PLA2G5, PLA2G2F, PLA2G2C; phospholipase B1, membrane-associated: PLB1; cytosolic phospholipase A2: PLA2G4B, 103249868, PLA2G4A, PLA2G4C, PLA2G4F, PLA2G4D; calcium-independent phospholipase A2: PLA2G6; HRAS-like suppressor 3: 103256118, 103275746.
- Arachidonate <=> 12(S)-HPETE. Arachidonate + Oxygen <=> 12(S)-HPETE (R01596, EC 1.13.11.31). Catalysed by arachidonate 12-lipoxygenase: ALOX12 (103263245), 103263247.
- 12(S)-HPETE <=> Hepoxilin A3 (R07039, EC 5.4.4.7). Catalysed by hydroperoxy icosatetraenoate dehydratase/isomerase: ALOXE3 (103263442).
- 12(S)-HPETE <=> Hepoxilin B3 (R07040, EC 5.4.4.7). Catalysed by hydroperoxy icosatetraenoate dehydratase/isomerase: ALOXE3.
- Arachidonate <=> 12(R)-HPETE. Arachidonate + Oxygen <=> 12(R)-HPETE (R07038, EC 1.13.11.-). Catalysed by arachidonate 12-lipoxygenase (R-type): ALOX12B (103263443).
- Arachidonate <=> 14,15-EET. Arachidonate + Oxygen + NADPH + H+ <=> 14,15-EET + NADP+ + H2O (R07048, EC 1.14.14.1, 1.14.14.-). Catalysed by cytochrome P450 family 2 subfamily C: CYP2C125, CYP2C130, CYP2C133, CYP2C76, CYP2C129, CYP2C19, 110596230; cytochrome P450 family 2 subfamily J: CYP2J2 (103256114); cytochrome P450 family 2 subfamily B6: CYP2B6; cytochrome P450 family 2 subfamily C8: CYP2C128.
- 14,15-EET <=> 14,15-DHET. 14,15-EET + H2O <=> 14,15-DHET (R07108, EC 3.3.2.10). Catalysed by soluble epoxide hydrolase / lipid-phosphate phosphatase: EPHX2.
- Arachidonate <=> 11,12-EET. Arachidonate + Oxygen + NADPH + H+ <=> 11,12-EET + NADP+ + H2O (R07050, EC 1.14.14.1, 1.14.14.-). Catalysed by cytochrome P450 family 2 subfamily C: CYP2C125, CYP2C130, CYP2C133, CYP2C76, CYP2C129, CYP2C19, 110596230; cytochrome P450 family 2 subfamily J: CYP2J2; cytochrome P450 family 2 subfamily B6: CYP2B6; cytochrome P450 family 2 subfamily C8: CYP2C128.
- 11,12-EET <=> 11,12-DHET. 11,12-EET + H2O <=> 11,12-DHET (R07109, EC 3.3.2.10). Catalysed by soluble epoxide hydrolase / lipid-phosphate phosphatase: EPHX2.
- Arachidonate <=> 8,9-EET. Arachidonate + Oxygen + NADPH + H+ <=> 8,9-EET + NADP+ + H2O (R07051, EC 1.14.14.1, 1.14.14.-). Catalysed by cytochrome P450 family 2 subfamily C: CYP2C125, CYP2C130, CYP2C133, CYP2C76, CYP2C129, CYP2C19, 110596230; cytochrome P450 family 2 subfamily J: CYP2J2; cytochrome P450 family 2 subfamily B6: CYP2B6.
- 8,9-EET <=> 8,9-DHET. 8,9-EET + H2O <=> 8,9-DHET (R07110, EC 3.3.2.10). Catalysed by soluble epoxide hydrolase / lipid-phosphate phosphatase: EPHX2.
- Arachidonate <=> 5,6-EET. Arachidonate + Oxygen + NADPH + H+ <=> 5,6-EET + NADP+ + H2O (R07052, EC 1.14.14.1, 1.14.14.-). Catalysed by cytochrome P450 family 2 subfamily C: CYP2C125, CYP2C130, CYP2C133, CYP2C76, CYP2C129, CYP2C19, 110596230; cytochrome P450 family 2 subfamily J: CYP2J2; cytochrome P450 family 2 subfamily B6: CYP2B6.
- 5,6-EET <=> 5,6-DHET. 5,6-EET + H2O <=> 5,6-DHET (R07111, EC 3.3.2.10). Catalysed by soluble epoxide hydrolase / lipid-phosphate phosphatase: EPHX2.
- Arachidonate <=> 8(S)-HPETE. Arachidonate + Oxygen <=> 8(S)-HPETE (R07053, EC 1.13.11.-). Catalysed by arachidonate 15-lipoxygenase (second type) / 8-lipoxygenase (S-type): ALOX15B (103263441).
- Prostaglandin H2 <=> Prostaglandin I2 (R02267, EC 5.3.99.4). Catalysed by prostacyclin synthase: PTGIS (103264305).
- Prostaglandin D2 <=> Prostaglandin H2. Prostaglandin H2 <=> Prostaglandin D2 (R02266, EC 5.3.99.2). Catalysed by prostaglandin-H2 D-isomerase: PTGDS (103252365); prostaglandin-H2 D-isomerase / glutathione transferase: HPGDS.
- Thromboxane A2 <=> Prostaglandin H2. Prostaglandin H2 <=> Thromboxane A2 (R02268, EC 5.3.99.5). Catalysed by thromboxane-A synthase: TBXAS1 (103250556).
- Nicotinamide-beta-riboside <=> Nicotinamide. Nicotinamide-beta-riboside + Orthophosphate <=> Nicotinamide + alpha-D-Ribose 1-phosphate (R02294, EC 2.4.2.1). Catalysed by purine-nucleoside phosphorylase: PNP.
- Nicotinamide-beta-riboside <=> Nicotinamide D-ribonucleotide. Nicotinamide D-ribonucleotide + H2O <=> Nicotinamide-beta-riboside + Orthophosphate (R02323, EC 3.1.3.5). Catalysed by 5'-nucleotidase: 103255941, NT5C1A, NT5C2, NT5M, NT5C; 5'-nucleotidase: NT5E.
- Nicotinamide D-ribonucleotide <=> NAD+. NAD+ + H2O <=> AMP + Nicotinamide D-ribonucleotide (R00103, EC 3.6.1.22, 3.6.1.9). Catalysed by ectonucleotide pyrophosphatase/phosphodiesterase family member 1/3: ENPP1, ENPP3; NAD+ diphosphatase: NUDT13, NUDT12.
- Nicotinamide D-ribonucleotide <=> NAD+. ATP + Nicotinamide D-ribonucleotide <=> Diphosphate + NAD+ (R00137, EC 2.7.7.1, 2.7.7.18). Catalysed by nicotinamide mononucleotide adenylyltransferase: NMNAT3, NMNAT1, NMNAT2.
- Nicotinamide D-ribonucleotide <=> Nicotinamide. Nicotinamide D-ribonucleotide + Diphosphate <=> Nicotinamide + 5-Phospho-alpha-D-ribose 1-diphosphate (R01271, EC 2.4.2.12). Catalysed by nicotinamide phosphoribosyltransferase: NAMPT (103274315).
- Nicotinamide-beta-riboside <=> Nicotinamide D-ribonucleotide. ATP + Nicotinamide-beta-riboside <=> ADP + Nicotinamide D-ribonucleotide (R02324, EC 2.7.1.22). Catalysed by nicotinamide/nicotinate riboside kinase: NMRK2, NMRK1.
- Bilirubin <=> Bilirubin beta-diglucuronide. 2 UDP-glucuronate + Bilirubin <=> 2 UDP + Bilirubin beta-diglucuronide (R02389, EC 2.4.1.17). Catalysed by glucuronosyltransferase: UGT2A3, 103252849, 103252850, 103258264, 103258345, 103266436, UGT1A6, 103267536, 103267537, 103267538, 103272022, 103272025, 103276019, 103276020.
- Bilirubin <=> Biliverdin. Bilirubin + NAD+ <=> Biliverdin + NADH + H+ (R02391, EC 1.3.1.24). Catalysed by biliverdin reductase: BLVRA (103259601); biliverdin reductase / flavin reductase: BLVRB (103272286).
- Bilirubin <=> Biliverdin. Bilirubin + NADP+ <=> Biliverdin + NADPH + H+ (R02393, EC 1.3.1.24). Catalysed by biliverdin reductase: BLVRA; biliverdin reductase / flavin reductase: BLVRB.
- Cysteamine <=> Hypotaurine. Cysteamine + Oxygen <=> Hypotaurine (R02467, EC 1.13.11.19). Catalysed by cysteamine dioxygenase: ADO (103272752).
- Deoxycytidine <=> Deoxyuridine. Deoxycytidine + H2O <=> Deoxyuridine + Ammonia (R02485, EC 3.5.4.5). Catalysed by cytidine deaminase: CDA.
- Deoxyuridine <=> dUMP. ATP + Deoxyuridine <=> ADP + dUMP (R02099, EC 2.7.1.21). Catalysed by thymidine kinase: TK2, TK1.
- Deoxyuridine <=> dUMP. dUMP + H2O <=> Deoxyuridine + Orthophosphate (R02102, EC 3.1.3.5, 3.1.3.89). Catalysed by 5'-nucleotidase: 103255941, NT5C1A, NT5C2, NT5M, NT5C; 5'-deoxynucleotidase: HDDC2; 5'-nucleotidase: NT5E.
- Deoxyuridine <=> Uracil. Deoxyuridine + Orthophosphate <=> Uracil + 2-Deoxy-D-ribose 1-phosphate (R02484, EC 2.4.2.3, 2.4.2.1). Catalysed by uridine phosphorylase: UPP1, 103275230; purine-nucleoside phosphorylase: PNP.
- (R)-Lactaldehyde <=> Methylglyoxal. (R)-Lactaldehyde + NAD+ <=> Methylglyoxal + NADH + H+ (R02527, EC 1.1.1.79). Catalysed by glyoxylate/hydroxypyruvate reductase: GRHPR.
- (R)-S-Lactoylglutathione <=> Methylglyoxal. (R)-S-Lactoylglutathione <=> Glutathione + Methylglyoxal (R02530, EC 4.4.1.5). Catalysed by lactoylglutathione lyase: GLO1 (103276989).
- Prostaglandin F2alpha <=> Prostaglandin E2. Prostaglandin F2alpha + NADP+ <=> Prostaglandin E2 + NADPH + H+ (R02581, EC 1.1.1.184, 1.1.1.189). Catalysed by carbonyl reductase 1: 103260442; carbonyl reductase 3: CBR3 (103261430).
- Prostaglandin E2 <=> Prostaglandin H2. Prostaglandin H2 <=> Prostaglandin E2 (R02265, EC 5.3.99.3). Catalysed by microsomal prostaglandin-E synthase 1: PTGES (103250508); cytosolic prostaglandin-E synthase: PTGES3 (103275146).
- N-Trimethyl-2-aminoethylphosphonate <=> CMP-N-trimethyl-2-aminoethylphosphonate. CTP + N-Trimethyl-2-aminoethylphosphonate <=> Diphosphate + CMP-N-trimethyl-2-aminoethylphosphonate (R02590, EC 2.7.7.15). Catalysed by choline-phosphate cytidylyltransferase: PCYT1A, PCYT1B.
- CMP-N-trimethyl-2-aminoethylphosphonate <=> Diacylglyceryl-N-trimethyl-2-aminoethylphosphonate. CMP-N-trimethyl-2-aminoethylphosphonate + 1,2-Diacyl-sn-glycerol <=> CMP + Diacylglyceryl-N-trimethyl-2-aminoethylphosphonate (R04922, EC 2.7.8.2). Catalysed by diacylglycerol cholinephosphotransferase: CHPT1; choline/ethanolamine phosphotransferase: CEPT1.
- beta-D-Fructose 2,6-bisphosphate <=> beta-D-Fructose 6-phosphate. beta-D-Fructose 2,6-bisphosphate + H2O <=> beta-D-Fructose 6-phosphate + Orthophosphate (R02731, EC 3.1.3.46). Catalysed by 6-phosphofructo-2-kinase / fructose-2,6-biphosphatase 3: PFKFB3 (103266747); fructose-2,6-bisphosphatase: TIGAR (103250110).
- beta-D-Fructose 6-phosphate <=> alpha-D-Glucose 6-phosphate. alpha-D-Glucose 6-phosphate <=> beta-D-Fructose 6-phosphate (R02740, EC 5.3.1.9). Catalysed by glucose-6-phosphate isomerase: GPI.
- 2-Deoxy-D-ribose 1-phosphate <=> 2-Deoxy-D-ribose 5-phosphate (R02749, EC 5.4.2.7). Catalysed by phosphoglucomutase / phosphopentomutase: PGM2.
- 2-Deoxy-D-ribose 5-phosphate <=> D-Glyceraldehyde 3-phosphate. 2-Deoxy-D-ribose 5-phosphate <=> D-Glyceraldehyde 3-phosphate + Acetaldehyde (R01066, EC 4.1.2.4). Catalysed by deoxyribose-phosphate aldolase: DERA (103269988).
- 2-Deoxy-D-ribose 5-phosphate <=> Deoxyribose. 2-Deoxy-D-ribose 5-phosphate + ADP <=> Deoxyribose + ATP (R02750, EC 2.7.1.15). Catalysed by ribokinase: RBKS.
- 3-Oxoacyl-[acyl-carrier protein] <=> (3R)-3-Hydroxyacyl-[acyl-carrier protein]. (3R)-3-Hydroxyacyl-[acyl-carrier protein] + NADP+ <=> 3-Oxoacyl-[acyl-carrier protein] + NADPH + H+ (R02767, EC 1.1.1.-). Catalysed by carbonyl reductase 4 / 3-oxoacyl-[acyl-carrier protein] reductase beta subunit: CBR4.
- P1,P4-Bis(5'-xanthosyl) tetraphosphate <=> XTP. P1,P4-Bis(5'-xanthosyl) tetraphosphate + H2O <=> XTP + Xanthosine 5'-phosphate (R02805, EC 3.6.1.17). Catalysed by bis(5'-nucleosidyl)-tetraphosphatase: NUDT2.
- XTP <=> Xanthosine 5'-phosphate. XTP + H2O <=> Xanthosine 5'-phosphate + Diphosphate (R02720, EC 3.6.1.66). Catalysed by XTP/dITP diphosphohydrolase: ITPA.
- 21-Deoxycortisol <=> Cortisol. 21-Deoxycortisol + [Reduced NADPH---hemoprotein reductase] + Oxygen <=> Cortisol + [Oxidized NADPH---hemoprotein reductase] + H2O (R02838, EC 1.14.14.16). Catalysed by steroid 21-monooxygenase: CYP21A2.
- 5-Hydroxyindoleacetaldehyde <=> Serotonin. Serotonin + H2O + Oxygen <=> 5-Hydroxyindoleacetaldehyde + Ammonia + Hydrogen peroxide (R02908, EC 1.4.3.4). Catalysed by monoamine oxidase: MAOB, MAOA.
- Pantetheine <=> Pantetheine 4'-phosphate. ATP + Pantetheine <=> ADP + Pantetheine 4'-phosphate (R02971, EC 2.7.1.33). Catalysed by type II pantothenate kinase: PANK1, PANK3, PANK2.
- Pantetheine <=> Pantothenate. Pantetheine + H2O <=> Pantothenate + Cysteamine (R02973, EC 3.5.1.92). Catalysed by pantetheine hydrolase: VNN1 (103260966), VNN3 (103260967), 103260969.
- Leukotriene B4 <=> Leukotriene A4. Leukotriene A4 + H2O <=> Leukotriene B4 (R03057, EC 3.3.2.6). Catalysed by leukotriene-A4 hydrolase: LTA4H (103251970).
- Leukotriene A4 <=> 5(S)-HPETE. 5(S)-HPETE <=> Leukotriene A4 + H2O (R03058, EC 1.13.11.34). Catalysed by arachidonate 5-lipoxygenase: ALOX5 (103256562).
- 5(S)-HPETE <=> Arachidonate. Arachidonate + Oxygen <=> 5(S)-HPETE (R01595, EC 1.13.11.34). Catalysed by arachidonate 5-lipoxygenase: ALOX5.
- 5(S)-HPETE <=> 5(S)-HETE. 2 Glutathione + 5(S)-HPETE <=> Glutathione disulfide + 5(S)-HETE + H2O (R07034, EC 1.11.1.12). Catalysed by phospholipid-hydroperoxide glutathione peroxidase: GPX4.
- 3-Mercaptolactate <=> Mercaptopyruvate. 3-Mercaptolactate + NAD+ <=> Mercaptopyruvate + NADH + H+ (R03104, EC 1.1.1.27). Catalysed by L-lactate dehydrogenase: 103254060, LDHAL6A, 103263030, LDHA, LDHB, 103274775.
- N-Formyl-L-aspartate <=> L-Aspartate. N-Formyl-L-aspartate + H2O <=> Formate + L-Aspartate (R00526, EC 3.5.1.15). Catalysed by aspartoacylase: ASPA.
- 4-Trimethylammoniobutanal <=> 4-Trimethylammoniobutanoate. 4-Trimethylammoniobutanal + NAD+ + H2O <=> 4-Trimethylammoniobutanoate + NADH + H+ (R03283, EC 1.2.1.3, 1.2.1.47). Catalysed by aldehyde dehydrogenase (NAD+): ALDH1B1, ALDH3A2, 103272785; aldehyde dehydrogenase family 9 member A1: ALDH9A1; aldehyde dehydrogenase family 7 member A1: ALDH7A1.
- 4-Trimethylammoniobutanoate <=> Carnitine. 4-Trimethylammoniobutanoate + 2-Oxoglutarate + Oxygen <=> Carnitine + Succinate + CO2 (R02397, EC 1.14.11.1). Catalysed by gamma-butyrobetaine dioxygenase: BBOX1 (103252126), 110595261.
- D-myo-Inositol 1,3-bisphosphate <=> Inositol 1-phosphate. D-myo-Inositol 1,3-bisphosphate + H2O <=> Inositol 1-phosphate + Orthophosphate (R03330, EC 3.1.3.64). Catalysed by myotubularin: MTM1.
- Protein lysine <=> Procollagen 5-hydroxy-L-lysine. Protein lysine + 2-Oxoglutarate + Oxygen <=> Procollagen 5-hydroxy-L-lysine + Succinate + CO2 (R03376, EC 1.14.11.4). Catalysed by procollagen-lysine,2-oxoglutarate 5-dioxygenase 1: PLOD1 (103269807); procollagen-lysine,2-oxoglutarate 5-dioxygenase 2: PLOD2 (103257888).
- Procollagen 5-hydroxy-L-lysine <=> 5-(D-Galactosyloxy)-L-lysine-procollagen. UDP-alpha-D-galactose + Procollagen 5-hydroxy-L-lysine <=> UDP + 5-(D-Galactosyloxy)-L-lysine-procollagen (R03380, EC 2.4.1.50). Catalysed by collagen beta-1,O-galactosyltransferase: COLGALT2 (103276975).
- L-Hydroxylysine <=> 5-Phosphooxy-L-lysine. GTP + L-Hydroxylysine <=> GDP + 5-Phosphooxy-L-lysine (R03378, EC 2.7.1.81). Catalysed by hydroxylysine kinase: HYKK (103256452).
- 5-Phosphooxy-L-lysine <=> L-2-Aminoadipate 6-semialdehyde. 5-Phosphooxy-L-lysine + H2O <=> L-2-Aminoadipate 6-semialdehyde + Ammonia + Orthophosphate (R10270, EC 4.2.3.134). Catalysed by 5-phosphonooxy-L-lysine phospho-lyase: PHYKPL (103255435).
- 1-(1-Alkenyl)-sn-glycero-3-phosphoethanolamine <=> sn-Glycero-3-phosphoethanolamine. 1-(1-Alkenyl)-sn-glycero-3-phosphoethanolamine + H2O <=> Aldehyde + sn-Glycero-3-phosphoethanolamine (R03415, EC 3.3.2.2). Catalysed by alkenylglycerophosphocholine hydrolase: TMEM86B (103267499), TMEM86A (103272877).
- N6,N6,N6-Trimethyl-L-lysine <=> (3S)-3-Hydroxy-N6,N6,N6-trimethyl-L-lysine. N6,N6,N6-Trimethyl-L-lysine + 2-Oxoglutarate + Oxygen <=> (3S)-3-Hydroxy-N6,N6,N6-trimethyl-L-lysine + Succinate + CO2 (R03451, EC 1.14.11.8). Catalysed by trimethyllysine dioxygenase: TMLHE (103252149).

This pathway is Metabolic pathways - Carlito syrichta (Philippine tarsier).
KEGG pathway csyr01100
